One carbon pool by folate in Carnobacterium maltaromaticum
Subsystem of Carnobacterium_maltaromaticum_A39_bc83_testmultiplegenomes (TheMEMOLab/SalmonMicrobialGenomeAtlas_SMGA), a genome-scale metabolic model of Carnobacterium maltaromaticum. It holds 9 reactions and 11 genes.
The model file names no subsystems; reactions are grouped by the subsystem or pathway that their identifiers have in BiGG, VMH, KEGG or MetaCyc, so a group may be only a fragment of its pathway.

1. 5 6 7 8 tetrahydrofolate NADP plus oxidoreductase, EC 1.5.1.3
   Nicotinamide adenine dinucleotide phosphate + 5,6,7,8-Tetrahydrofolate <=> H+ + Nicotinamide adenine dinucleotide phosphate - reduced + 7,8-Dihydrofolate  (cytosol)
   Genes: Carnobacterium_maltaromaticum_A39_bc83__testmultiplegenomes.RAST.CDS.1819

2. dihydrofolate NADP plus oxidoreductase, EC 1.5.1.3
   Nicotinamide adenine dinucleotide phosphate + 7,8-Dihydrofolate <=> H+ + Nicotinamide adenine dinucleotide phosphate - reduced + Folate  (cytosol)
   Genes: Carnobacterium_maltaromaticum_A39_bc83__testmultiplegenomes.RAST.CDS.1819

3. Formate tetrahydrofolate ligase ADP forming, EC 6.3.4.3
   ATP + Formate + 5,6,7,8-Tetrahydrofolate => ADP + Phosphate + 10-Formyltetrahydrofolate  (cytosol)
   Genes: Carnobacterium_maltaromaticum_A39_bc83__testmultiplegenomes.RAST.CDS.1810

4. 5 10 Methenyltetrahydrofolate 5 hydrolase decyclizing, EC 3.5.4.9
   H2O + 5,10-Methenyltetrahydrofolate <=> H+ + 10-Formyltetrahydrofolate  (cytosol)
   Genes: Carnobacterium_maltaromaticum_A39_bc83__testmultiplegenomes.RAST.CDS.2440 or Carnobacterium_maltaromaticum_A39_bc83__testmultiplegenomes.RAST.CDS.2439

5. 5 methyltetrahydrofolate NADP plus oxidoreductase, EC 1.5.1.20
   Nicotinamide adenine dinucleotide phosphate + 5-Methyltetrahydrofolate <=> H+ + Nicotinamide adenine dinucleotide phosphate - reduced + 5,10-Methylenetetrahydrofolate  (cytosol)
   Genes: Carnobacterium_maltaromaticum_A39_bc83__testmultiplegenomes.RAST.CDS.1242 or Carnobacterium_maltaromaticum_A39_bc83__testmultiplegenomes.RAST.CDS.1244 or Carnobacterium_maltaromaticum_A39_bc83__testmultiplegenomes.RAST.CDS.1243

6. 5 10 methylenetetrahydrofolate NADP plus oxidoreductase, EC 1.5.1.5
   Nicotinamide adenine dinucleotide phosphate + 5,10-Methylenetetrahydrofolate <=> Nicotinamide adenine dinucleotide phosphate - reduced + 5,10-Methenyltetrahydrofolate  (cytosol)
   Genes: Carnobacterium_maltaromaticum_A39_bc83__testmultiplegenomes.RAST.CDS.2439 or Carnobacterium_maltaromaticum_A39_bc83__testmultiplegenomes.RAST.CDS.2440

7. S Aminomethyldihydrolipoylprotein 6S tetrahydrofolate aminomethyltransferase ammonia forming, EC 2.1.2.10
   H2O + 5,10-Methenyltetrahydrofolate <=> H+ + 5-Formyltetrahydrofolate  (cytosol)
   Genes: Carnobacterium_maltaromaticum_A39_bc83__testmultiplegenomes.RAST.CDS.917

8. 5 Formyltetrahydrofolate cyclo ligase ADP forming, EC 6.3.3.2
   ATP + 5-Formyltetrahydrofolate => ADP + Phosphate + 5,10-Methenyltetrahydrofolate  (cytosol)
   Genes: Carnobacterium_maltaromaticum_A39_bc83__testmultiplegenomes.RAST.CDS.2336 or Carnobacterium_maltaromaticum_A39_bc83__testmultiplegenomes.RAST.CDS.2335

9. R04326, EC 2.1.2.2
   2 H+ + 5,6,7,8-Tetrahydrofolate + N2-Formyl-N1-(5-phospho-D-ribosyl)glycinamide <=> H2O + 5,10-Methenyltetrahydrofolate + N1-(5-Phospho-D-ribosyl)glycinamide  (cytosol)
   Genes: Carnobacterium_maltaromaticum_A39_bc83__testmultiplegenomes.RAST.CDS.2883

Genes: Carnobacterium_maltaromaticum_A39_bc83__testmultiplegenomes.RAST.CDS.1819, Carnobacterium_maltaromaticum_A39_bc83__testmultiplegenomes.RAST.CDS.1810, Carnobacterium_maltaromaticum_A39_bc83__testmultiplegenomes.RAST.CDS.2439, Carnobacterium_maltaromaticum_A39_bc83__testmultiplegenomes.RAST.CDS.2440, Carnobacterium_maltaromaticum_A39_bc83__testmultiplegenomes.RAST.CDS.1242, Carnobacterium_maltaromaticum_A39_bc83__testmultiplegenomes.RAST.CDS.1244, Carnobacterium_maltaromaticum_A39_bc83__testmultiplegenomes.RAST.CDS.1243, Carnobacterium_maltaromaticum_A39_bc83__testmultiplegenomes.RAST.CDS.917, Carnobacterium_maltaromaticum_A39_bc83__testmultiplegenomes.RAST.CDS.2336, Carnobacterium_maltaromaticum_A39_bc83__testmultiplegenomes.RAST.CDS.2335, Carnobacterium_maltaromaticum_A39_bc83__testmultiplegenomes.RAST.CDS.2883